Transport in Shigella boydii CDC 3083-94 (part 1 of 2)
Subsystem of Shigella_2 (cgj-tang/MAMBO_MCMC_run), a genome-scale metabolic model of Shigella boydii CDC 3083-94. It holds 174 reactions and 259 genes.
The model file names no subsystems; reactions are grouped by the subsystem or pathway that their identifiers have in BiGG, VMH, KEGG or MetaCyc, so a group may be only a fragment of its pathway.

1. ADNt2r
   H+ [extracellular_0] + Adenosine [extracellular_0] <-> H+ [cytosol_0] + Adenosine [cytosol_0]
   Genes: fig|344609.11.peg.3735

2. Transport of dicarboxylates extracellular, EC 2.A.56.-.-
   H+ [extracellular_0] + Fumarate [extracellular_0] <-> H+ [cytosol_0] + Fumarate [cytosol_0]
   Genes: fig|344609.11.peg.625

3. Fumarate transport via proton symport (2 H)
   2 H+ [extracellular_0] + Fumarate [extracellular_0] <-> 2 H+ [cytosol_0] + Fumarate [cytosol_0]
   Genes: fig|344609.11.peg.4314

4. hydrogenase (ubiquinone-8: 2 protons), EC 1.18.99.1
   2 H+ [cytosol_0] + H2 [cytosol_0] + Ubiquinone-8 [cytosol_0] -> 2 H+ [extracellular_0] + Ubiquinol-8 [cytosol_0]
   Genes: (((fig|344609.11.peg.3765) or (fig|344609.11.peg.2591)) and ((fig|344609.11.peg.2592) or (fig|344609.11.peg.3768))) or ((fig|344609.11.peg.3478) and ((fig|344609.11.peg.3475) or (fig|344609.11.peg.3476) or (fig|344609.11.peg.3152) or (fig|344609.11.peg.3153) or (fig|344609.11.peg.3151)) and ((fig|344609.11.peg.3480) or (fig|344609.11.peg.3481)) and (fig|344609.11.peg.3479) and (fig|344609.11.peg.3474) and (fig|344609.11.peg.2590) and (fig|344609.11.peg.3477) and (fig|344609.11.peg.3479) and ((fig|344609.11.peg.748) or (fig|344609.11.peg.2586)) and (fig|344609.11.peg.3479))

5. D galactose transport via ABC system
   H2O [cytosol_0] + ATP [cytosol_0] + Galactose [extracellular_0] -> ADP [cytosol_0] + Phosphate [cytosol_0] + H+ [cytosol_0] + Galactose [cytosol_0]
   Genes: (fig|344609.11.peg.919) and (fig|344609.11.peg.911) and ((fig|344609.11.peg.918) or (fig|344609.11.peg.912) or (fig|344609.11.peg.915))

6. D-galactose transport in via proton symport
   H+ [extracellular_0] + Galactose [extracellular_0] <-> H+ [cytosol_0] + Galactose [cytosol_0]
   Genes: fig|344609.11.peg.3713

7. L-methionine R-oxide transport via ABC system
   H2O [cytosol_0] + ATP [cytosol_0] + L-methionine R-oxide [extracellular_0] -> ADP [cytosol_0] + Phosphate [cytosol_0] + H+ [cytosol_0] + L-methionine R-oxide [cytosol_0]
   Genes: ((fig|344609.11.peg.4513) or (fig|344609.11.peg.249)) and (fig|344609.11.peg.250) and unknown gene

8. Lead (Pb+2) ABC transporter
   H2O [cytosol_0] + ATP [cytosol_0] + Pb [cytosol_0] -> ADP [cytosol_0] + Phosphate [cytosol_0] + H+ [cytosol_0] + Pb [extracellular_0]
   Genes: (fig|344609.11.peg.492) or (fig|344609.11.peg.4225)

9. D xylose transport via ABC system
   H2O [cytosol_0] + ATP [cytosol_0] + Xylose [extracellular_0] -> ADP [cytosol_0] + Phosphate [cytosol_0] + H+ [cytosol_0] + Xylose [cytosol_0]
   Genes: (fig|344609.11.peg.4338) and (fig|344609.11.peg.4336) and (fig|344609.11.peg.4337)

10. D-xylose transport in via proton symport
   H+ [extracellular_0] + Xylose [extracellular_0] <-> H+ [cytosol_0] + Xylose [cytosol_0]
   Genes: unknown gene and (fig|344609.11.peg.4938)

11. glycine transport in/out via proton symport, EC 2.A.3.1.-
   Glycine [extracellular_0] + H+ [extracellular_0] <-> Glycine [cytosol_0] + H+ [cytosol_0]
   Genes: (fig|344609.11.peg.5178) or (fig|344609.11.peg.48)

12. oligopeptide transporting ATPase, EC 3.6.3.23, 3.A.1.5.-
   H2O [cytosol_0] + ATP [cytosol_0] + L-alanylglycine [extracellular_0] -> ADP [cytosol_0] + Phosphate [cytosol_0] + H+ [cytosol_0] + L-alanylglycine [cytosol_0]
   Genes: (fig|344609.11.peg.1553) or (fig|344609.11.peg.1551) or (fig|344609.11.peg.1552) or ((fig|344609.11.peg.4370) or (fig|344609.11.peg.4369)) or (fig|344609.11.peg.1549)

13. deoxyuridine transport in via proton symport
   H+ [extracellular_0] + Deoxyuridine [extracellular_0] <-> H+ [cytosol_0] + Deoxyuridine [cytosol_0]
   Genes: fig|344609.11.peg.3735

14. Dipeptide transport via ABC system (ala-thr), EC 3.A.1.5.-
   H2O [cytosol_0] + ATP [cytosol_0] + ala-L-Thr-L [extracellular_0] -> ADP [cytosol_0] + Phosphate [cytosol_0] + H+ [cytosol_0] + ala-L-Thr-L [cytosol_0]
   Genes: (fig|344609.11.peg.1553) or (fig|344609.11.peg.1551) or (fig|344609.11.peg.1552) or ((fig|344609.11.peg.4370) or (fig|344609.11.peg.4369)) or (fig|344609.11.peg.1549)

15. phosphate ABC transporter permease protein
   PPi [cytosol_0] + H+ [cytosol_0] -> PPi [extracellular_0] + H+ [extracellular_0]
   Genes: fig|344609.11.peg.4200

16. Dipeptide transport via ABC system (ala-glu), EC 3.A.1.5.-
   H2O [cytosol_0] + ATP [cytosol_0] + ala-L-glu-L [extracellular_0] -> ADP [cytosol_0] + Phosphate [cytosol_0] + H+ [cytosol_0] + ala-L-glu-L [cytosol_0]
   Genes: (fig|344609.11.peg.1553) or (fig|344609.11.peg.1551) or (fig|344609.11.peg.1552) or ((fig|344609.11.peg.4370) or (fig|344609.11.peg.4369)) or (fig|344609.11.peg.1549)

17. salicin transport via PEP:Pyr PTS
   Phosphoenolpyruvate [cytosol_0] + Salicin [extracellular_0] <-> Pyruvate [cytosol_0] + Salicin-6P [cytosol_0]
   Genes: unknown genes and ((fig|344609.11.peg.3057) or (fig|344609.11.peg.4842) or (fig|344609.11.peg.3045) or (fig|344609.11.peg.3044)) and unknown genes

18. D-glucosamine transport via PEP:Pyr PTS
   Phosphoenolpyruvate [cytosol_0] + GLUM [extracellular_0] <-> Pyruvate [cytosol_0] + D-Glucosamine phosphate [cytosol_0]
   Genes: ((fig|344609.11.peg.3044) or (fig|344609.11.peg.3045) or (fig|344609.11.peg.4842) or (fig|344609.11.peg.3057)) and unknown gene

19. D-fructose transport via PEP:Pyr PTS
   Phosphoenolpyruvate [cytosol_0] + D-Fructose [extracellular_0] <-> Pyruvate [cytosol_0] + D-fructose-1-phosphate [cytosol_0]
   Genes: unknown gene and (fig|344609.11.peg.884) and ((fig|344609.11.peg.4844) or (fig|344609.11.peg.886) or (fig|344609.11.peg.4843)) and ((fig|344609.11.peg.4842) or (fig|344609.11.peg.3045) or (fig|344609.11.peg.3057) or (fig|344609.11.peg.3044)) and (fig|344609.11.peg.886)

20. mannitol transport via PEP:Pyr PTS
   Phosphoenolpyruvate [cytosol_0] + D-Mannitol [extracellular_0] <-> Pyruvate [cytosol_0] + D-mannitol-1-phosphate [cytosol_0]
   Genes: (fig|344609.11.peg.4403) and ((fig|344609.11.peg.3045) or (fig|344609.11.peg.4842) or (fig|344609.11.peg.3057) or (fig|344609.11.peg.3044)) and (fig|344609.11.peg.4403) and unknown gene and (fig|344609.11.peg.4403)

21. maltose transport via PEP:Pyr PTS
   Phosphoenolpyruvate [cytosol_0] + Maltose [extracellular_0] <-> Pyruvate [cytosol_0] + maltose-6-phosphate [cytosol_0]
   Genes: (fig|344609.11.peg.1837) or (((fig|344609.11.peg.3359) or (fig|344609.11.peg.2002) or (fig|344609.11.peg.4635)) and ((fig|344609.11.peg.3044) or (fig|344609.11.peg.3045) or (fig|344609.11.peg.4842) or (fig|344609.11.peg.3057)) and ((fig|344609.11.peg.3359) or (fig|344609.11.peg.2002) or (fig|344609.11.peg.4635)) and unknown gene)

22. sucrose transport via PEP:Pyr PTS
   Phosphoenolpyruvate [cytosol_0] + Sucrose [extracellular_0] <-> Pyruvate [cytosol_0] + 6-Phosphosucrose [cytosol_0]
   Genes: (fig|344609.11.peg.3090) and unknown gene and (fig|344609.11.peg.3090) and ((fig|344609.11.peg.4842) or (fig|344609.11.peg.3057) or (fig|344609.11.peg.3045) or (fig|344609.11.peg.3044))

23. Galactitol transport via PEP:Pyr PTS
   Phosphoenolpyruvate [cytosol_0] + Dulcose [extracellular_0] <-> Pyruvate [cytosol_0] + Galactitol 1-phosphate [cytosol_0]
   Genes: (fig|344609.11.peg.1266) and unknown gene and (fig|344609.11.peg.1265) and ((fig|344609.11.peg.3044) or (fig|344609.11.peg.4842) or (fig|344609.11.peg.3057) or (fig|344609.11.peg.3045)) and (fig|344609.11.peg.1264)

24. N-Acetyl-D-glucosamine transport via PEP:Pyr PTS
   Phosphoenolpyruvate [cytosol_0] + N-Acetyl-D-glucosamine [extracellular_0] <-> Pyruvate [cytosol_0] + N-Acetyl-D-glucosamine 6-phosphate [cytosol_0]
   Genes: unknown gene and (fig|344609.11.peg.667) and (fig|344609.11.peg.667) and ((fig|344609.11.peg.4842) or (fig|344609.11.peg.3057) or (fig|344609.11.peg.3045) or (fig|344609.11.peg.3044))

25. arbutin transport via PEP:Pyr PTS
   Phosphoenolpyruvate [cytosol_0] + Ursin [extracellular_0] <-> Pyruvate [cytosol_0] + Arbutin-6P [cytosol_0]
   Genes: unknown genes and ((fig|344609.11.peg.3044) or (fig|344609.11.peg.3057) or (fig|344609.11.peg.4842) or (fig|344609.11.peg.3045)) and unknown genes

26. D-sorbitol transport via PEP:Pyr PTS
   Phosphoenolpyruvate [cytosol_0] + Sorbitol [extracellular_0] <-> Pyruvate [cytosol_0] + Sorbitol 6-phosphate [cytosol_0]
   Genes: ((fig|344609.11.peg.3044) or (fig|344609.11.peg.4842) or (fig|344609.11.peg.3045) or (fig|344609.11.peg.3057)) and (fig|344609.11.peg.3498) and (fig|344609.11.peg.3499) and (fig|344609.11.peg.3500) and unknown gene

27. D-mannose transport via PEP:Pyr PTS
   Phosphoenolpyruvate [cytosol_0] + D-Mannose [extracellular_0] <-> Pyruvate [cytosol_0] + D-mannose-6-phosphate [cytosol_0]
   Genes: (fig|344609.11.peg.2305) or (((fig|344609.11.peg.4842) or (fig|344609.11.peg.3045) or (fig|344609.11.peg.3057) or (fig|344609.11.peg.3044)) and (fig|344609.11.peg.2303) and unknown gene and (fig|344609.11.peg.2303) and (fig|344609.11.peg.2304))

28. D glucose transport via PEP Pyr PTS
   D-Glucose [extracellular_0] + Phosphoenolpyruvate [cytosol_0] <-> Pyruvate [cytosol_0] + D-glucose-6-phosphate [cytosol_0]
   Genes: ((fig|344609.11.peg.2459) and (fig|344609.11.peg.3056) and (fig|344609.11.peg.2459)) or (unknown gene and (fig|344609.11.peg.2459) and (fig|344609.11.peg.3056) and ((fig|344609.11.peg.3044) or (fig|344609.11.peg.4842) or (fig|344609.11.peg.3057) or (fig|344609.11.peg.3045)) and (fig|344609.11.peg.2459)) or (((fig|344609.11.peg.2002) or (fig|344609.11.peg.4635) or (fig|344609.11.peg.3359)) and ((fig|344609.11.peg.2002) or (fig|344609.11.peg.4635) or (fig|344609.11.peg.3359)))

29. trehalose transport via PEP:Pyr PTS
   Phosphoenolpyruvate [cytosol_0] + TRHL [extracellular_0] <-> Pyruvate [cytosol_0] + Trehalose 6-phosphate [cytosol_0]
   Genes: ((fig|344609.11.peg.3045) or (fig|344609.11.peg.4842) or (fig|344609.11.peg.3057) or (fig|344609.11.peg.3044)) and (fig|344609.11.peg.5283) and unknown gene and (fig|344609.11.peg.5283)

30. Glucose-6-phosphate transport via phosphate antiport
   2 Phosphate [cytosol_0] + D-glucose-6-phosphate [extracellular_0] <-> 2 Phosphate [extracellular_0] + D-glucose-6-phosphate [cytosol_0]
   Genes: fig|344609.11.peg.4653

31. Mannose-6-phosphate transport via phosphate antiport
   2 Phosphate [cytosol_0] + D-mannose-6-phosphate [extracellular_0] <-> 2 Phosphate [extracellular_0] + D-mannose-6-phosphate [cytosol_0]
   Genes: fig|344609.11.peg.4653

32. THRt2
   H+ [extracellular_0] + L-Threonine [extracellular_0] <-> H+ [cytosol_0] + L-Threonine [cytosol_0]
   Genes: fig|344609.11.peg.3571

33. NaProline L symporter
   L-Proline [extracellular_0] + Na+ [extracellular_0] <-> L-Proline [cytosol_0] + Na+ [cytosol_0]
   Genes: fig|344609.11.peg.2543

34. Cadmium translocating P type ATPase, EC 3.6.3.3, 3.6.3.46, 3.A.3.-.-
   H2O [cytosol_0] + ATP [cytosol_0] + Cd2+ [cytosol_0] -> ADP [cytosol_0] + Phosphate [cytosol_0] + H+ [cytosol_0] + Cd2+ [extracellular_0]
   Genes: (fig|344609.11.peg.4225) or (fig|344609.11.peg.492)

35. Cob(1)alamin transport via ABC system, EC 3.6.3.33
   H2O [cytosol_0] + ATP [cytosol_0] + Cbl [extracellular_0] -> ADP [cytosol_0] + Phosphate [cytosol_0] + H+ [cytosol_0] + Cbl [cytosol_0]
   Genes: (fig|344609.11.peg.2112) and ((fig|344609.11.peg.4862) or (fig|344609.11.peg.4863)) and (fig|344609.11.peg.2114) and (fig|344609.11.peg.208)

36. INSt2r
   H+ [extracellular_0] + Inosine [extracellular_0] <-> H+ [cytosol_0] + Inosine [cytosol_0]
   Genes: fig|344609.11.peg.3735

37. ATP phosphohydrolase glycerol 3 phosphate importing, EC 3.6.3.20, 7.6.2.j
   H2O [cytosol_0] + ATP [cytosol_0] + Glycerol-3-phosphate [extracellular_0] -> ADP [cytosol_0] + Phosphate [cytosol_0] + H+ [cytosol_0] + Glycerol-3-phosphate [cytosol_0]
   Genes: (fig|344609.11.peg.4245) or (fig|344609.11.peg.4242) or (fig|344609.11.peg.4244) or (fig|344609.11.peg.4243)

38. glycerol-3-phosphate transport in via proton symport
   H+ [extracellular_0] + Glycerol-3-phosphate [extracellular_0] <-> H+ [cytosol_0] + Glycerol-3-phosphate [cytosol_0]
   Genes: fig|344609.11.peg.2905

39. H2Ot5
   H2O [cytosol_0] -> H2O [extracellular_0]
   Genes: unknown gene

40. Naglutamate symport
   L-Glutamate [extracellular_0] + Na+ [extracellular_0] <-> L-Glutamate [cytosol_0] + Na+ [cytosol_0]
   Genes: fig|344609.11.peg.4500

41. 4-aminobutyrate/glutamate antiport
   L-Glutamate [extracellular_0] + GABA [cytosol_0] <-> L-Glutamate [cytosol_0] + GABA [extracellular_0]
   Genes: fig|344609.11.peg.1945

42. GLUt2
   L-Glutamate [extracellular_0] + H+ [extracellular_0] <-> L-Glutamate [cytosol_0] + H+ [cytosol_0]
   Genes: fig|344609.11.peg.5009

43. Proline specific permease
   H+ [extracellular_0] + GABA [extracellular_0] <-> H+ [cytosol_0] + GABA [cytosol_0]
   Genes: fig|344609.11.peg.3541

44. Transport of cytidine extracellular
   H+ [extracellular_0] + Cytidine [extracellular_0] <-> H+ [cytosol_0] + Cytidine [cytosol_0]
   Genes: fig|344609.11.peg.3735

45. calcium transport in/out via proton antiporter, EC 2.A.19.-.-
   Ca2+ [cytosol_0] + H+ [extracellular_0] <-> Ca2+ [extracellular_0] + H+ [cytosol_0]
   Genes: fig|344609.11.peg.1521

46. NAD(P) transhydrogenase, EC 1.6.1.1
   NADH [cytosol_0] + NADP [cytosol_0] + 2 H+ [extracellular_0] <-> NAD [cytosol_0] + NADPH [cytosol_0] + 2 H+ [cytosol_0]
   Genes: ((fig|344609.11.peg.1982) and (fig|344609.11.peg.1981)) or (fig|344609.11.peg.4858)

47. nonpolar amino acid transporting ATPase, EC 3.6.3.22
   H2O [cytosol_0] + ATP [cytosol_0] + L-Leucine [extracellular_0] -> ADP [cytosol_0] + Phosphate [cytosol_0] + H+ [cytosol_0] + L-Leucine [cytosol_0]
   Genes: (fig|344609.11.peg.4241) or (fig|344609.11.peg.4234) or (fig|344609.11.peg.4239) or (fig|344609.11.peg.4240) or (fig|344609.11.peg.4238) or (fig|344609.11.peg.4237)

48. Branched chain amino acid:H+ symporter (Leucine)
   H+ [extracellular_0] + L-Leucine [extracellular_0] <-> H+ [cytosol_0] + L-Leucine [cytosol_0]
   Genes: fig|344609.11.peg.386

49. Transport of thymidine extracellular
   H+ [extracellular_0] + Thymidine [extracellular_0] <-> H+ [cytosol_0] + Thymidine [cytosol_0]
   Genes: fig|344609.11.peg.3735

50. oligopeptide transporting ATPase, EC 3.6.3.23, 3.A.1.5.-
   H2O [cytosol_0] + ATP [cytosol_0] + Cys-Gly [extracellular_0] -> ADP [cytosol_0] + Phosphate [cytosol_0] + H+ [cytosol_0] + Cys-Gly [cytosol_0]
   Genes: (fig|344609.11.peg.1553) or (fig|344609.11.peg.1551) or (fig|344609.11.peg.1552) or ((fig|344609.11.peg.4370) or (fig|344609.11.peg.4369)) or (fig|344609.11.peg.1549)

51. D gluconate transport via proton symport reversible
   H+ [extracellular_0] + GLCN [extracellular_0] <-> H+ [cytosol_0] + GLCN [cytosol_0]
   Genes: fig|344609.11.peg.4164

52. Ammonia transport via diffusion
   NH3 [extracellular_0] <-> NH3 [cytosol_0]
   Genes: fig|344609.11.peg.447

53. arginine/ornithine antiporter
   L-Arginine [extracellular_0] + Ornithine [cytosol_0] <-> L-Arginine [cytosol_0] + Ornithine [extracellular_0]
   Genes: fig|344609.11.peg.1984

54. iron (II) transport via ABC system
   H2O [cytosol_0] + ATP [cytosol_0] + Fe2+ [extracellular_0] -> ADP [cytosol_0] + Phosphate [cytosol_0] + H+ [cytosol_0] + Fe2+ [cytosol_0]
   Genes: fig|344609.11.peg.4158

55. NMN permease
   Nicotinamide ribonucleotide [extracellular_0] <-> Nicotinamide ribonucleotide [cytosol_0]
   Genes: fig|344609.11.peg.760

56. oligopeptide transporting ATPase, EC 3.6.3.23, 3.A.1.5.-
   H2O [cytosol_0] + ATP [cytosol_0] + Gly-Met [extracellular_0] -> ADP [cytosol_0] + Phosphate [cytosol_0] + H+ [cytosol_0] + Gly-Met [cytosol_0]
   Genes: (fig|344609.11.peg.1553) or (fig|344609.11.peg.1551) or (fig|344609.11.peg.1552) or ((fig|344609.11.peg.4369) or (fig|344609.11.peg.4370)) or (fig|344609.11.peg.1549)

57. phosphate transporting ATPase, EC 3.6.3.27, 3.A.1.7.-, 7.3.2.1
   H2O [cytosol_0] + ATP [cytosol_0] + Phosphate [extracellular_0] <-> ADP [cytosol_0] + 2 Phosphate [cytosol_0] + H+ [cytosol_0]
   Genes: ((fig|344609.11.peg.4184) or (fig|344609.11.peg.4185) or (fig|344609.11.peg.4181) or (fig|344609.11.peg.4593)) and (fig|344609.11.peg.4594) and (fig|344609.11.peg.4595) and (fig|344609.11.peg.4596)

58. nonpolar amino acid transporting ATPase, EC 3.6.3.22
   H2O [cytosol_0] + ATP [cytosol_0] + L-Methionine [extracellular_0] -> ADP [cytosol_0] + Phosphate [cytosol_0] + L-Methionine [cytosol_0] + H+ [cytosol_0]
   Genes: (fig|344609.11.peg.250) and ((fig|344609.11.peg.4513) or (fig|344609.11.peg.249)) and unknown gene

59. cytochrome oxidase bo3 (ubiquinol-8: 2.5 protons)
   0.5 O2 [cytosol_0] + 2.5 H+ [cytosol_0] + Ubiquinol-8 [cytosol_0] -> H2O [cytosol_0] + 2.5 H+ [extracellular_0] + Ubiquinone-8 [cytosol_0]
   Genes: (fig|344609.11.peg.422) or (fig|344609.11.peg.420) or (fig|344609.11.peg.419) or (fig|344609.11.peg.421) or (((fig|344609.11.peg.748) or (fig|344609.11.peg.2586)) and ((fig|344609.11.peg.749) or (fig|344609.11.peg.2585))) or unknown genes and (fig|344609.11.peg.733)) or ((fig|344609.11.peg.2706) and unknown genes and (fig|344609.11.peg.2707) and unknown genes

60. Transport of deoxyadenosine extracellular
   H+ [extracellular_0] + Deoxyadenosine [extracellular_0] <-> H+ [cytosol_0] + Deoxyadenosine [cytosol_0]
   Genes: unknown gene and (fig|344609.11.peg.3735)

61. zinc transport via ABC system, EC 3.A.1.15.-, 7.2.2.s
   H2O [cytosol_0] + ATP [cytosol_0] + Zn2+ [extracellular_0] -> ADP [cytosol_0] + Phosphate [cytosol_0] + Zn2+ [cytosol_0] + H+ [cytosol_0]
   Genes: unknown gene and (fig|344609.11.peg.1060) and unknown gene

62. Uridine permease
   H+ [extracellular_0] + Uridine [extracellular_0] <-> H+ [cytosol_0] + Uridine [cytosol_0]
   Genes: fig|344609.11.peg.3735

63. Hexadecanoate transport via proton symport
   H+ [extracellular_0] + Palmitate [extracellular_0] <-> H+ [cytosol_0] + Palmitate [cytosol_0]
   Genes: fig|344609.11.peg.3015

64. ATP phosphohydrolase polar amino acid importing, EC 3.6.3.21
   H2O [cytosol_0] + ATP [cytosol_0] + L-Histidine [extracellular_0] -> ADP [cytosol_0] + Phosphate [cytosol_0] + H+ [cytosol_0] + L-Histidine [cytosol_0]
   Genes: (fig|344609.11.peg.2976) or (fig|344609.11.peg.2975) or (fig|344609.11.peg.2973) or (fig|344609.11.peg.2974)

65. oligopeptide transporting ATPase, EC 3.6.3.23, 3.A.1.5.-
   H2O [cytosol_0] + ATP [cytosol_0] + ala-L-asp-L [extracellular_0] -> ADP [cytosol_0] + Phosphate [cytosol_0] + H+ [cytosol_0] + ala-L-asp-L [cytosol_0]
   Genes: (fig|344609.11.peg.1553) or (fig|344609.11.peg.1551) or (fig|344609.11.peg.1552) or ((fig|344609.11.peg.4369) or (fig|344609.11.peg.4370)) or (fig|344609.11.peg.1549)

66. Transport of deoxycytidine extracellular
   H+ [extracellular_0] + Deoxycytidine [extracellular_0] <-> H+ [cytosol_0] + Deoxycytidine [cytosol_0]
   Genes: fig|344609.11.peg.3735

67. Branched chain amino acid:H+ symporter (Isoleucine)
   H+ [extracellular_0] + L-Isoleucine [extracellular_0] <-> H+ [cytosol_0] + L-Isoleucine [cytosol_0]
   Genes: fig|344609.11.peg.386

68. melibiose transport in via symport
   H+ [extracellular_0] + Melibiose [extracellular_0] <-> H+ [cytosol_0] + Melibiose [cytosol_0]
   Genes: fig|344609.11.peg.5032

69. ATP phosphohydrolase taurine importing, EC 3.6.3.36, 3.A.1.17.-
   H2O [cytosol_0] + ATP [cytosol_0] + Taurine [extracellular_0] -> ADP [cytosol_0] + Phosphate [cytosol_0] + H+ [cytosol_0] + Taurine [cytosol_0]
   Genes: (fig|344609.11.peg.337) or (fig|344609.11.peg.336) or (fig|344609.11.peg.338)

70. 2-dehydro-3-deoxy-D-gluconate transport via proton symport, reversible
   H+ [extracellular_0] + 2-keto-3-deoxygluconate [extracellular_0] <-> H+ [cytosol_0] + 2-keto-3-deoxygluconate [cytosol_0]
   Genes: fig|344609.11.peg.4794

71. Gly-Phe ABC transporters, EC 3.A.1.5.-
   H2O [cytosol_0] + ATP [cytosol_0] + Gly-Phe [extracellular_0] -> ADP [cytosol_0] + Phosphate [cytosol_0] + H+ [cytosol_0] + Gly-Phe [cytosol_0]
   Genes: (fig|344609.11.peg.1553) or (fig|344609.11.peg.1551) or (fig|344609.11.peg.1552) or ((fig|344609.11.peg.4369) or (fig|344609.11.peg.4370)) or (fig|344609.11.peg.1549)

72. D serine transport via proton symport, EC 2.A.3.1.-
   H+ [extracellular_0] + D-Serine [extracellular_0] <-> H+ [cytosol_0] + D-Serine [cytosol_0]
   Genes: fig|344609.11.peg.5178

73. spermidine transport via ABC system, EC 3.6.3.31
   H2O [cytosol_0] + ATP [cytosol_0] + Spermidine [extracellular_0] -> ADP [cytosol_0] + Phosphate [cytosol_0] + H+ [cytosol_0] + Spermidine [cytosol_0]
   Genes: unknown genes and (fig|344609.11.peg.2739) and unknown gene and (fig|344609.11.peg.2740) and (fig|344609.11.peg.2741) and unknown gene

74. SERt2, EC 2.A.42.-.-
   L-Serine [extracellular_0] + H+ [extracellular_0] <-> L-Serine [cytosol_0] + H+ [cytosol_0]
   Genes: (fig|344609.11.peg.5178) or ((fig|344609.11.peg.4376) or (fig|344609.11.peg.3387) or (fig|344609.11.peg.3578))

75. Pantothenate sodium symporter
   PAN [extracellular_0] + Na+ [extracellular_0] <-> PAN [cytosol_0] + Na+ [cytosol_0]
   Genes: fig|344609.11.peg.4003

76. ferrichrome transport via ABC system
   H2O [cytosol_0] + ATP [cytosol_0] + Ferrichrome [extracellular_0] -> ADP [cytosol_0] + Phosphate [cytosol_0] + H+ [cytosol_0] + Ferrichrome [cytosol_0]
   Genes: (fig|344609.11.peg.201) and (fig|344609.11.peg.202) and (fig|344609.11.peg.203) and unknown gene

77. D methionine transport via ABC system, EC 7.4.2.j
   H2O [cytosol_0] + ATP [cytosol_0] + D-Methionine [extracellular_0] -> ADP [cytosol_0] + Phosphate [cytosol_0] + H+ [cytosol_0] + D-Methionine [cytosol_0]
   Genes: (fig|344609.11.peg.250) and ((fig|344609.11.peg.249) or (fig|344609.11.peg.4513)) and unknown gene

78. Aspartate-H+ symport
   L-Aspartate [extracellular_0] + H+ [extracellular_0] <-> L-Aspartate [cytosol_0] + H+ [cytosol_0]
   Genes: fig|344609.11.peg.5009

79. L-asparate transport via proton symport (3 H)
   L-Aspartate [extracellular_0] + 3 H+ [extracellular_0] <-> L-Aspartate [cytosol_0] + 3 H+ [cytosol_0]
   Genes: unknown gene and (fig|344609.11.peg.5095)

80. Aspartate transport via proton symport (2 H)
   L-Aspartate [extracellular_0] + 2 H+ [extracellular_0] <-> L-Aspartate [cytosol_0] + 2 H+ [cytosol_0]
   Genes: fig|344609.11.peg.4314

81. L-alanine transport in via proton symport
   L-Alanine [extracellular_0] + H+ [extracellular_0] <-> L-Alanine [cytosol_0] + H+ [cytosol_0]
   Genes: fig|344609.11.peg.48

82. Gly-Cys ABC transporters, EC 3.A.1.5.-
   H2O [cytosol_0] + ATP [cytosol_0] + Gly-Cys [extracellular_0] -> ADP [cytosol_0] + Phosphate [cytosol_0] + H+ [cytosol_0] + Gly-Cys [cytosol_0]
   Genes: (fig|344609.11.peg.1553) or (fig|344609.11.peg.1551) or (fig|344609.11.peg.1552) or ((fig|344609.11.peg.4370) or (fig|344609.11.peg.4369)) or (fig|344609.11.peg.1549)

83. deoxyguanosine transport in via proton symport
   H+ [extracellular_0] + Deoxyguanosine [extracellular_0] <-> H+ [cytosol_0] + Deoxyguanosine [cytosol_0]
   Genes: fig|344609.11.peg.3735

84. putrescine transport via ABC system, EC 3.6.3.31
   H2O [cytosol_0] + ATP [cytosol_0] + Putrescine [extracellular_0] -> ADP [cytosol_0] + Phosphate [cytosol_0] + H+ [cytosol_0] + Putrescine [cytosol_0]
   Genes: (fig|344609.11.peg.2741) and (fig|344609.11.peg.2740) and unknown genes and (fig|344609.11.peg.2739) and unknown genes

85. D glucuronate transport via proton symport reversible, EC 2.A.1.14.-
   H+ [extracellular_0] + Glucuronate [extracellular_0] <-> H+ [cytosol_0] + Glucuronate [cytosol_0]
   Genes: fig|344609.11.peg.3884

86. Xanthine ion-coupled transport, EC 2.A.40.-.-
   H+ [extracellular_0] + XAN [extracellular_0] <-> H+ [cytosol_0] + XAN [cytosol_0]
   Genes: fig|344609.11.peg.4501

87. NADH dehydrogenase (ubiquinone-8 & 3.5 protons), EC 1.6.5.3
   NADH [cytosol_0] + 4.5 H+ [cytosol_0] + Ubiquinone-8 [cytosol_0] <-> NAD [cytosol_0] + 3.5 H+ [extracellular_0] + Ubiquinol-8 [cytosol_0]
   Genes: (fig|344609.11.peg.2948) and (fig|344609.11.peg.2942) and (fig|344609.11.peg.2944) and (fig|344609.11.peg.2946) and (fig|344609.11.peg.2939) and (fig|344609.11.peg.2941) and (fig|344609.11.peg.2949) and (fig|344609.11.peg.2938) and (fig|344609.11.peg.2940) and (fig|344609.11.peg.2947) and (fig|344609.11.peg.2948) and (fig|344609.11.peg.2945) and (fig|344609.11.peg.2943) and (fig|344609.11.peg.2950)